AGORA2 Salmonella enterica subsp enterica serovar Enteritidis str 640631: Terpenoid backbone biosynthesis
Organism: Salmonella enterica subsp enterica serovar Enteritidis str 640631
19 reactions and 18 genes.

reaction | equation | compartment | EC | gene rule | PMID
1-deoxy-D-xylulose 5-phosphate synthase | Glyceraldehyde 3-phosphate + H+ + Pyruvate → CO2 + 1-deoxy-D-xylulose 5-phosphate | cytosol | 4.1.3.37 | 887066.3.3643.peg | -
1-deoxy-D-xylulose reductoisomerase, reversible | 1-deoxy-D-xylulose 5-phosphate + H+ + NADPH ⇌ 2-C-methyl-D-erythritol 4-phosphate + NADP+ | cytosol | 1.1.1.267 | SEEE0631_RS27300 or WP_000811903.1 | -
2-C-methyl-D-erythritol 4-phosphate cytidylyltransferase | 2-C-methyl-D-erythritol 4-phosphate + CTP + H+ → 4-(cytidine 5-diphospho)-2-C-methyl-D-erythritol + Diphosphate | cytosol | 2.7.7.60 | WP_000741653.1 or SEEE0631_RS43815 | -
4-(cytidine 5-diphospho)-2-C-methyl-D-erythritol kinase | 4-(cytidine 5-diphospho)-2-C-methyl-D-erythritol + ATP → 2-phospho-4-(cytidine 5-diphospho)-2-C-methyl-D-erythritol + ADP + H+ | cytosol | 2.7.1.148 | SEEE0631_RS35720 | -
2-C-methyl-D-erythritol 2,4-cyclodiphosphate synthase | 2-phospho-4-(cytidine 5-diphospho)-2-C-methyl-D-erythritol → 2-C-methyl-D-erythritol 2,4-cyclodiphosphate + CMP | cytosol | 4.6.1.12 | WP_001219253.1 or SEEE0631_RS43810 | -
2C-methyl-D-erythritol 2,4 cyclodiphosphate dehydratase | 2-C-methyl-D-erythritol 2,4-cyclodiphosphate + NADH → 1-hydroxy-2-methyl-2-(E)-butenyl 4-diphosphate + H2O + NAD+ | cytosol | 1.17.7.1 | SEEE0631_RS31810 | -
1-hydroxy-2-methyl-2-(E)-butenyl 4-diphosphate reductase (dmpp) | 1-hydroxy-2-methyl-2-(E)-butenyl 4-diphosphate + H+ + NADH → Dimethylallyl diphosphate + H2O + NAD+ | cytosol | 1.17.1.2 | SEEE0631_RS24625 or WP_001166428.1 | -
Dimethylallyl-diphosphate:aspulvinone-E dimethylallyltransferase | Aspulvinone E + 2 Dimethylallyl diphosphate ⇌ Aspulvinone H + 2 Diphosphate | cytosol | - | SEEE0631_RS27625 | -
4-hydroxy-3-methylbut-2-enyl diphosphate reductase (NADP), reversible | 1-hydroxy-2-methyl-2-(E)-butenyl 4-diphosphate + H+ + NADPH ⇌ Dimethylallyl diphosphate + H2O + NADP+ | cytosol | 1.17.1.2 | WP_001166428.1 or SEEE0631_RS24625 | -
dimethylallyl-diphosphate:leachianone-G 2-dimethylallyltransferase | Dimethylallyl diphosphate + Leachianone G ⇌ Diphosphate + Sophoraflavanone G | cytosol | - | SEEE0631_RS28225 | -
dimethylallyl-diphosphate:naringenin 8-dimethylallyltransferase | Dimethylallyl diphosphate + Naringenin ⇌ Flavaprenin + Diphosphate | cytosol | - | SEEE0631_RS25640 or WP_000139637.1 | -
1-hydroxy-2-methyl-2-(E)-butenyl 4-diphosphate reductase (ipdp) | 1-hydroxy-2-methyl-2-(E)-butenyl 4-diphosphate + H+ + NADH → H2O + Isopentenyl diphosphate + NAD+ | cytosol | 1.17.1.2 | SEEE0631_RS24625 or WP_001166428.1 | -
geranylgeranyltranstransferase | 2-trans,6-trans,10-trans-geranylgeranyl diphosphate(3-) + Isopentenyl diphosphate → all-trans-Pentaprenyl diphosphate + Diphosphate | cytosol | 2.5.1.81 | SEEE0631_RS45685 or WP_001047354.1 | -
trans-pentaprenyltranstransferase | Isopentenyl diphosphate + all-trans-Pentaprenyl diphosphate → all-trans-Hexaprenyl diphosphate + Diphosphate | cytosol | 2.5.1.90 | SEEE0631_RS45685 or WP_001047354.1 | -
trans-hexaprenyltranstransferase | all-trans-Hexaprenyl diphosphate + Isopentenyl diphosphate → all-trans-Heptaprenyl diphosphate + Diphosphate | cytosol | 2.5.1.30 | WP_001047354.1 or SEEE0631_RS45685 | -
all-trans-Heptaprenyltransferase | all-trans-Heptaprenyl diphosphate + Isopentenyl diphosphate → all-trans-Octaprenyl diphosphate + Diphosphate | cytosol | 2.5.1.90 | SEEE0631_RS45685 or WP_001047354.1 | -
isopentenyl-diphosphateNAD(P)+ oxidoreductase | 1-hydroxy-2-methyl-2-(E)-butenyl 4-diphosphate + H+ + NADPH → H2O + Isopentenyl diphosphate + NADP+ | cytosol | 1.17.1.2 | SEEE0631_RS24625 or WP_001166428.1 | -
S-prenyl-L-cysteine:oxygen oxidoreductase | H2O + O2 + Prenyl-L-cysteine → L-cysteine + Hydrogen peroxide + Prenal | cytosol | - | WP_000051467.1 | -
solanesyl-diphosphate:4-hydroxybenzoate nonaprenyltransferase | 4-hydroxybenzoate + all-trans-Nonaprenyl diphosphate; solanesyl diphosphate ⇌ Nonaprenyl-4-hydroxybenzoate + Diphosphate | cytosol | - | SEEE0631_RS27625 | -

Genes: SEEE0631_RS35720, SEEE0631_RS27625, SEEE0631_RS24625, WP_001166428.1, SEEE0631_RS27300, WP_000811903.1, 887066.3.3643.peg, SEEE0631_RS45685, WP_001047354.1, SEEE0631_RS28225, SEEE0631_RS31810, WP_001219253.1, SEEE0631_RS43810, WP_000741653.1, SEEE0631_RS43815, SEEE0631_RS25640, WP_000139637.1, WP_000051467.1